A KEGG organism pathway
Organism: Bdellovibrio sp. NC01 (Prokaryotes > Bacteria > Bdellovibrionota > Bdellovibrio)
Derived from the reference map by orthology, which does not show that the pathway is active here.

[Reaction sequence 1]
1) Phosphatidate => CDP-diacylglycerol. CTP + Phosphatidate <=> Diphosphate + CDP-diacylglycerol (R01799, EC 2.7.7.41). Catalysed by phosphatidate cytidylyltransferase: DOE51_02130, DOE51_14670, DOE51_16455, DOE51_18585.
2) CDP-diacylglycerol => Phosphatidylserine. CDP-diacylglycerol + L-Serine <=> CMP + Phosphatidylserine (R01800, EC 2.7.8.8). Catalysed by CDP-diacylglycerol---serine O-phosphatidyltransferase: pssA (DOE51_02520).
3) Phosphatidylserine => Phosphatidylethanolamine. Phosphatidylserine <=> Phosphatidylethanolamine + CO2 (R02055, EC 4.1.1.65). Catalysed by phosphatidylserine decarboxylase: psd (DOE51_08820).

[Further reactions]
* Phosphatidylcholine => 1-Acyl-sn-glycero-3-phosphocholine. Phosphatidylcholine + H2O <=> 1-Acyl-sn-glycero-3-phosphocholine + Fatty acid (R01315, EC 3.1.1.4). Catalysed by phospholipase A1/A2: DOE51_10695.
* Phosphatidylcholine => 2-Acyl-sn-glycero-3-phosphocholine. Phosphatidylcholine + H2O <=> 2-Acyl-sn-glycero-3-phosphocholine + Fatty acid (R01316, EC 3.1.1.32). Catalysed by phospholipase A1/A2: DOE51_10695.
* sn-Glycero-3-phosphocholine => sn-Glycerol 3-phosphate + Choline. sn-Glycero-3-phosphocholine + H2O <=> Choline + sn-Glycerol 3-phosphate (R01030, EC 3.1.4.46). Catalysed by glycerophosphoryl diester phosphodiesterase: DOE51_10995, DOE51_13110.
* 1-Acyl-sn-glycerol 3-phosphate => Phosphatidate. Phosphatidate + CoA <=> 1-Acyl-sn-glycerol 3-phosphate + Acyl-CoA (R02241, EC 2.3.1.51). Catalysed by 1-acyl-sn-glycerol-3-phosphate acyltransferase: DOE51_08770.
* sn-Glycerol 3-phosphate <=> Glycerone phosphate. sn-Glycerol 3-phosphate + FAD <=> Glycerone phosphate + FADH2 (R00848, EC 1.1.5.3). Catalysed by glycerol-3-phosphate dehydrogenase: DOE51_00900.
* Phosphatidylserine => 2-Acyl-sn-glycero-3-phosphoserine. Phosphatidylserine + H2O <=> 2-Acyl-sn-glycero-3-phosphoserine + Fatty acid (R04034, EC 3.1.1.32). Catalysed by phospholipase A1/A2: DOE51_10695.
* Phosphatidylethanolamine => 1-Acyl-sn-glycero-3-phosphoethanolamine. Phosphatidylethanolamine + H2O <=> 1-Acyl-sn-glycero-3-phosphoethanolamine + Fatty acid (R02053, EC 3.1.1.4). Catalysed by phospholipase A1/A2: DOE51_10695.
* sn-Glycero-3-phosphoethanolamine => Ethanolamine + sn-Glycerol 3-phosphate. sn-Glycero-3-phosphoethanolamine + H2O <=> Ethanolamine + sn-Glycerol 3-phosphate (R01470, EC 3.1.4.46). Catalysed by glycerophosphoryl diester phosphodiesterase: DOE51_10995, DOE51_13110.
* Phosphatidylethanolamine => 2-Acyl-sn-glycero-3-phosphoethanolamine. Phosphatidylethanolamine + H2O <=> 2-Acyl-sn-glycero-3-phosphoethanolamine + Fatty acid (R02054, EC 3.1.1.32). Catalysed by phospholipase A1/A2: DOE51_10695.
* CDP-diacylglycerol => Phosphatidylglycerophosphate. CDP-diacylglycerol + sn-Glycerol 3-phosphate <=> CMP + Phosphatidylglycerophosphate (R01801, EC 2.7.8.5). Catalysed by CDP-diacylglycerol---glycerol-3-phosphate 3-phosphatidyltransferase: pgsA (DOE51_09060).
* Phosphatidylglycerophosphate => Phosphatidylglycerol. Phosphatidylglycerophosphate + H2O <=> Phosphatidylglycerol + Orthophosphate (R02029, EC 3.1.3.27). Catalysed by phosphatidylglycerophosphatase A: DOE51_02605.
* Phosphatidylglycerol => Cardiolipin. 2 Phosphatidylglycerol <=> Cardiolipin + Glycerol (R07390, EC 2.7.8.-). Catalysed by cardiolipin synthase A/B: DOE51_12050, DOE51_12485.
* Phosphatidylglycerol => Cardiolipin. Phosphatidylglycerol + Phosphatidylethanolamine <=> Cardiolipin + Ethanolamine (R11062, EC 2.7.8.-). Catalysed by cardiolipin synthase C: DOE51_14210.

This pathway is Glycerophospholipid metabolism - Bdellovibrio sp. NC01.
KEGG pathway bdc00564
Class: Metabolism > Lipid metabolism

[Modules complete in this genome]
* Phosphatidylethanolamine (PE) biosynthesis, PA => PS => PE (M00093)
